Pathway: Metabolic pathways - Herbiconiux salviae (part 4 of 7)
KEGG pathway hea01100
Organism: Herbiconiux salviae (Prokaryotes > Bacteria > Actinomycetota > Herbiconiux)
The steps and any description are KEGG's general ones. This genome's genes are matched to them by orthology.

Methionine degradation (module M00035, partly present):
Step 1: L-Methionine <=> S-Adenosyl-L-methionine. Orthophosphate + Diphosphate + S-Adenosyl-L-methionine <=> ATP + L-Methionine + H2O (R00177, EC 2.5.1.6). Catalysed by S-adenosylmethionine synthetase: HL652_08115.
Step 2: S-Adenosyl-L-methionine <=> S-Adenosyl-L-homocysteine. Reaction R04858. No gene is listed for this step.
Step 3: S-Adenosyl-L-homocysteine <=> L-Homocysteine. S-Adenosyl-L-homocysteine + H2O <=> Adenosine + L-Homocysteine (R00192, EC 3.13.2.1). Catalysed by adenosylhomocysteinase: HL652_12710, HL652_13150.
Step 4: L-Serine + L-Homocysteine <=> L-Cystathionine. L-Serine + L-Homocysteine <=> L-Cystathionine + H2O (R01290, EC 4.2.1.22). Catalysed by cystathionine beta-synthase: HL652_14300.

C1-unit interconversion, prokaryotes (module M00140, partly present):
Step 1: Tetrahydrofolate <=> 5,10-Methylenetetrahydrofolate. 5,10-Methylenetetrahydrofolate + Glycine + H2O <=> Tetrahydrofolate + L-Serine (R00945, EC 2.1.2.1). Catalysed by glycine hydroxymethyltransferase: HL652_01685.
Step 2: 5,10-Methylenetetrahydrofolate <=> 5,10-Methenyltetrahydrofolate. 5,10-Methylenetetrahydrofolate + NADP+ <=> 5,10-Methenyltetrahydrofolate + NADPH (R01220, EC 1.5.1.5). Catalysed by methylenetetrahydrofolate dehydrogenase (NADP+) / methenyltetrahydrofolate cyclohydrolase: HL652_01690.
Step 3: 5,10-Methenyltetrahydrofolate <=> 10-Formyltetrahydrofolate. 5,10-Methenyltetrahydrofolate + H2O <=> 10-Formyltetrahydrofolate + H+ (R01655, EC 3.5.4.9). Catalysed by methylenetetrahydrofolate dehydrogenase (NADP+) / methenyltetrahydrofolate cyclohydrolase: HL652_01690.
Step 4: 10-Formyltetrahydrofolate <=> Tetrahydrofolate. Reaction R00943. No gene is listed for this step.

Isoleucine biosynthesis, pyruvate => 2-oxobutanoate (module M00535, partly present):
Step 1: Pyruvate <=> (R)-2-Methylmalate. Reaction R07399. No gene is listed for this step.
Step 2: (R)-2-Methylmalate <=> 2-Methylmaleate. (R)-2-Methylmalate <=> 2-Methylmaleate + H2O (R03896, EC 4.2.1.35). Catalysed by 3-isopropylmalate/(R)-2-methylmalate dehydratase large subunit: leuC; 3-isopropylmalate/(R)-2-methylmalate dehydratase small subunit: leuD.
Step 3: 2-Methylmaleate <=> D-erythro-3-Methylmalate. 2-Methylmaleate + H2O <=> D-erythro-3-Methylmalate (R03898, EC 4.2.1.35). Catalysed by 3-isopropylmalate/(R)-2-methylmalate dehydratase large subunit: leuC; 3-isopropylmalate/(R)-2-methylmalate dehydratase small subunit: leuD.
Step 4: D-erythro-3-Methylmalate <=> 2-Oxobutanoate. 2-Oxobutanoate + CO2 + NADH + H+ <=> D-erythro-3-Methylmalate + NAD+ (R00994, EC 1.1.1.85). Catalysed by 3-isopropylmalate dehydrogenase: HL652_12095.

Betaine degradation, bacteria, betaine => pyruvate (module M00975, partly present):
Step 1: Betaine <=> N,N-Dimethylglycine. Reaction R13016. No gene is listed for this step.
Step 2: N,N-Dimethylglycine <=> Sarcosine. Reaction R01564 or R01565 or R13028. No gene is listed for this step.
Step 3: Sarcosine <=> Glycine. Sarcosine + H2O + Oxygen <=> Glycine + Formaldehyde + Hydrogen peroxide (R00610, EC 1.5.3.1). Catalysed by sarcosine oxidase: HL652_03730.
Step 4: Glycine <=> L-Serine. Reaction R00945 (HL652_01685), as in step 1 of module M00140.
Step 5: L-Serine <=> Pyruvate. L-Serine <=> Pyruvate + Ammonia (R00220, EC 4.3.1.17, 4.3.1.19). Catalysed by L-serine dehydratase: HL652_20855; threonine dehydratase: HL652_10320.

Guanine ribonucleotide degradation, GMP => Urate (module M00959, partly present):
Step 1: GMP <=> Guanosine. GMP + H2O <=> Guanosine + Orthophosphate (R01227, EC 3.1.3.5). Catalysed by 5'-nucleotidase: HL652_15970, HL652_15975; 5'-nucleotidase: HL652_17740.
Step 2: Guanosine <=> Guanine. Guanosine + Orthophosphate <=> Guanine + alpha-D-Ribose 1-phosphate (R02147, EC 2.4.2.1). Catalysed by purine-nucleoside phosphorylase: HL652_13090.
Step 3: Guanine <=> Xanthine. Guanine + H2O <=> Xanthine + Ammonia (R01676, EC 3.5.4.3). Catalysed by guanine deaminase: guaD (HL652_10810).
Step 4: Xanthine <=> Urate. Reaction R02103 or R02107. No gene is listed for this step.

Acylglycerol degradation (module M00098, partly present):
Step 1: Triacylglycerol <=> 1,2-Diacyl-sn-glycerol. Triacylglycerol + H2O <=> 1,2-Diacyl-sn-glycerol + Fatty acid (R02250, EC 3.1.1.3). Catalysed by triacylglycerol lipase: HL652_14105.
Step 2: 1,2-Diacyl-sn-glycerol <=> 1-Acylglycerol. 1,2-Diacyl-sn-glycerol + H2O <=> 1-Acylglycerol + Fatty acid (R02687, EC 3.1.1.3). Catalysed by triacylglycerol lipase: HL652_14105.
Step 3: 1-Acylglycerol <=> Glycerol. Reaction R01351. No gene is listed for this step.

Toluene degradation, toluene => benzoate (module M00538, partly present):
Step 1: Toluene <=> Benzyl alcohol. Reaction R02550. No gene is listed for this step.
Step 2: Benzyl alcohol <=> Benzaldehyde. Benzyl alcohol + NAD+ <=> Benzaldehyde + NADH + H+ (R01763, EC 1.1.1.90). Catalysed by aryl-alcohol dehydrogenase: HL652_12045, HL652_19825.
Step 3: Benzaldehyde <=> Benzoate. Benzaldehyde + NAD+ + H2O <=> Benzoate + NADH + H+ (R01419, EC 1.2.1.28). Catalysed by benzaldehyde dehydrogenase (NAD): HL652_19895.

Glycogen degradation, glycogen => glucose-6P (module M00855, partly present):
Step 1: Starch <=> D-Glucose 1-phosphate. Starch + Orthophosphate <=> Amylose + D-Glucose 1-phosphate (R02111, EC 2.4.1.1). Catalysed by glycogen phosphorylase: glgP (HL652_04035); glycogen debranching enzyme: glgX (HL652_04050).
Step 2: D-Glucose 1-phosphate <=> D-Glucose 6-phosphate (R08639, EC 5.4.2.2). Catalysed by phosphoglucomutase: HL652_20495.

Further reactions:
  Acetoacetyl-[acp] <=> (3R)-3-Hydroxybutanoyl-[acyl-carrier protein]. (3R)-3-Hydroxybutanoyl-[acyl-carrier protein] + NADP+ <=> Acetoacetyl-[acp] + NADPH + H+ (R04533, EC 1.1.1.100). Catalysed by 3-oxoacyl-[acyl-carrier protein] reductase: HL652_00920, HL652_03045, HL652_16380, HL652_17040, HL652_17150, fabG (HL652_21210), HL652_21335.
  But-2-enoyl-[acyl-carrier protein] <=> Butyryl-[acp]. Butyryl-[acp] + NADP+ <=> But-2-enoyl-[acyl-carrier protein] + NADPH + H+ (R04430, EC 1.3.1.104). Catalysed by enoyl-[acyl-carrier protein] reductase III: HL652_11045.
  Butyryl-[acp] + Malonyl-[acyl-carrier protein] <=> 3-Oxohexanoyl-[acp]. Butyryl-[acp] + Malonyl-[acyl-carrier protein] <=> 3-Oxohexanoyl-[acp] + CO2 + Acyl-carrier protein (R04952, EC 2.3.1.179). Catalysed by 3-oxoacyl-[acyl-carrier-protein] synthase II: HL652_08640.
  3-Oxohexanoyl-[acp] <=> (3R)-3-Hydroxyhexanoyl-[acyl-carrier protein]. (3R)-3-Hydroxyhexanoyl-[acyl-carrier protein] + NADP+ <=> 3-Oxohexanoyl-[acp] + NADPH + H+ (R04953, EC 1.1.1.100). Catalysed by 3-oxoacyl-[acyl-carrier protein] reductase: HL652_00920, HL652_03045, HL652_16380, HL652_17040, HL652_17150, fabG, HL652_21335.
  trans-Hex-2-enoyl-[acp] <=> Hexanoyl-[acp]. Hexanoyl-[acp] + NADP+ <=> trans-Hex-2-enoyl-[acp] + NADPH + H+ (R04956, EC 1.3.1.104). Catalysed by enoyl-[acyl-carrier protein] reductase III: HL652_11045.
  Hexanoyl-[acp] + Malonyl-[acyl-carrier protein] <=> 3-Oxooctanoyl-[acp]. Hexanoyl-[acp] + Malonyl-[acyl-carrier protein] <=> 3-Oxooctanoyl-[acp] + CO2 + Acyl-carrier protein (R04957, EC 2.3.1.179). Catalysed by 3-oxoacyl-[acyl-carrier-protein] synthase II: HL652_08640.
  3-Oxooctanoyl-[acp] <=> (3R)-3-Hydroxyoctanoyl-[acyl-carrier protein]. (3R)-3-Hydroxyoctanoyl-[acyl-carrier protein] + NADP+ <=> 3-Oxooctanoyl-[acp] + NADPH + H+ (R04536, EC 1.1.1.100). Catalysed by 3-oxoacyl-[acyl-carrier protein] reductase: HL652_00920, HL652_03045, HL652_16380, HL652_17040, HL652_17150, fabG, HL652_21335.
  trans-Oct-2-enoyl-[acp] <=> Octanoyl-[acp]. Octanoyl-[acp] + NADP+ <=> trans-Oct-2-enoyl-[acp] + NADPH + H+ (R04959, EC 1.3.1.104). Catalysed by enoyl-[acyl-carrier protein] reductase III: HL652_11045.
  Octanoyl-[acp] + Malonyl-[acyl-carrier protein] <=> 3-Oxodecanoyl-[acp]. Octanoyl-[acp] + Malonyl-[acyl-carrier protein] <=> 3-Oxodecanoyl-[acp] + CO2 + Acyl-carrier protein (R04960, EC 2.3.1.179). Catalysed by 3-oxoacyl-[acyl-carrier-protein] synthase II: HL652_08640.
  3-Oxodecanoyl-[acp] <=> (3R)-3-Hydroxydecanoyl-[acyl-carrier protein]. (3R)-3-Hydroxydecanoyl-[acyl-carrier protein] + NADP+ <=> 3-Oxodecanoyl-[acp] + NADPH (R04534, EC 1.1.1.100). Catalysed by 3-oxoacyl-[acyl-carrier protein] reductase: HL652_00920, HL652_03045, HL652_16380, HL652_17040, HL652_17150, fabG, HL652_21335.
  trans-Dec-2-enoyl-[acp] <=> Decanoyl-[acp]. Decanoyl-[acp] + NADP+ <=> trans-Dec-2-enoyl-[acp] + NADPH + H+ (R04962, EC 1.3.1.104). Catalysed by enoyl-[acyl-carrier protein] reductase III: HL652_11045.
  Decanoyl-[acp] + Malonyl-[acyl-carrier protein] <=> 3-Oxododecanoyl-[acp]. Decanoyl-[acp] + Malonyl-[acyl-carrier protein] <=> 3-Oxododecanoyl-[acp] + CO2 + Acyl-carrier protein (R04963, EC 2.3.1.179). Catalysed by 3-oxoacyl-[acyl-carrier-protein] synthase II: HL652_08640.
  3-Oxododecanoyl-[acp] <=> (3R)-3-Hydroxydodecanoyl-[acyl-carrier protein]. (3R)-3-Hydroxydodecanoyl-[acyl-carrier protein] + NADP+ <=> 3-Oxododecanoyl-[acp] + NADPH + H+ (R04964, EC 1.1.1.100). Catalysed by 3-oxoacyl-[acyl-carrier protein] reductase: HL652_00920, HL652_03045, HL652_16380, HL652_17040, HL652_17150, fabG, HL652_21335.
  trans-Dodec-2-enoyl-[acp] <=> Dodecanoyl-[acyl-carrier protein]. Dodecanoyl-[acyl-carrier protein] + NADP+ <=> trans-Dodec-2-enoyl-[acp] + NADPH + H+ (R04725, EC 1.3.1.104). Catalysed by enoyl-[acyl-carrier protein] reductase III: HL652_11045.
  Dodecanoyl-[acyl-carrier protein] + Malonyl-[acyl-carrier protein] <=> 3-Oxotetradecanoyl-[acp]. Dodecanoyl-[acyl-carrier protein] + Malonyl-[acyl-carrier protein] <=> 3-Oxotetradecanoyl-[acp] + CO2 + Acyl-carrier protein (R04726, EC 2.3.1.179). Catalysed by 3-oxoacyl-[acyl-carrier-protein] synthase II: HL652_08640.
  3-Oxotetradecanoyl-[acp] <=> (3R)-3-Hydroxytetradecanoyl-[acyl-carrier protein]. (3R)-3-Hydroxytetradecanoyl-[acyl-carrier protein] + NADP+ <=> 3-Oxotetradecanoyl-[acp] + NADPH + H+ (R04566, EC 1.1.1.100). Catalysed by 3-oxoacyl-[acyl-carrier protein] reductase: HL652_00920, HL652_03045, HL652_16380, HL652_17040, HL652_17150, fabG, HL652_21335.
  trans-Tetradec-2-enoyl-[acp] <=> Tetradecanoyl-[acp]. Tetradecanoyl-[acp] + NADP+ <=> trans-Tetradec-2-enoyl-[acp] + NADPH + H+ (R04967, EC 1.3.1.104). Catalysed by enoyl-[acyl-carrier protein] reductase III: HL652_11045.
  Tetradecanoyl-[acp] + Malonyl-[acyl-carrier protein] <=> 3-Oxohexadecanoyl-[acp]. Tetradecanoyl-[acp] + Malonyl-[acyl-carrier protein] <=> 3-Oxohexadecanoyl-[acp] + CO2 + Acyl-carrier protein (R04968, EC 2.3.1.179). Catalysed by 3-oxoacyl-[acyl-carrier-protein] synthase II: HL652_08640.
  3-Oxohexadecanoyl-[acp] <=> (3R)-3-Hydroxypalmitoyl-[acyl-carrier protein]. (3R)-3-Hydroxypalmitoyl-[acyl-carrier protein] + NADP+ <=> 3-Oxohexadecanoyl-[acp] + NADPH + H+ (R04543, EC 1.1.1.100). Catalysed by 3-oxoacyl-[acyl-carrier protein] reductase: HL652_00920, HL652_03045, HL652_16380, HL652_17040, HL652_17150, fabG, HL652_21335.
  trans-Hexadec-2-enoyl-[acp] <=> Hexadecanoyl-[acp]. Hexadecanoyl-[acp] + NADP+ <=> trans-Hexadec-2-enoyl-[acp] + NADPH + H+ (R04970, EC 1.3.1.104). Catalysed by enoyl-[acyl-carrier protein] reductase III: HL652_11045.
  Propenoyl-CoA <=> Propanoyl-CoA. Propanoyl-CoA + NADP+ <=> Propenoyl-CoA + NADPH + H+ (R00919, EC 1.3.1.-). Catalysed by acrylyl-CoA reductase (NADPH): HL652_19145.
  Propanoyl-CoA <=> (S)-Methylmalonyl-CoA. ATP + Propanoyl-CoA + HCO3- <=> ADP + Orthophosphate + (S)-Methylmalonyl-CoA (R01859, EC 6.4.1.3). Catalysed by acetyl-CoA/propionyl-CoA/long-chain acyl-CoA carboxylase, biotin carboxylase, biotin carboxyl carrier protein: HL652_13060; propionyl-CoA/long-chain acyl-CoA carboxylase carboxyl transferase subunit: HL652_13015.
  Succinate semialdehyde <=> 4-Hydroxybutanoic acid. 4-Hydroxybutanoic acid + NADP+ <=> Succinate semialdehyde + H+ + NADPH (R09281, EC 1.1.1.-). Catalysed by succinate semialdehyde reductase (NADPH): HL652_02155.
  OPC8-CoA <=> trans-2-Enoyl-OPC8-CoA. OPC8-CoA + FAD <=> trans-2-Enoyl-OPC8-CoA + FADH2 (R07888, EC 1.3.3.6). Catalysed by acyl-CoA oxidase: HL652_00355.
  3-Oxo-OPC8-CoA <=> OPC6-CoA. OPC6-CoA + Acetyl-CoA <=> CoA + 3-Oxo-OPC8-CoA (R07891, EC 2.3.1.16). Catalysed by acetyl-CoA acyltransferase: HL652_08380.
  OPC6-CoA <=> trans-2-Enoyl-OPC6-CoA. OPC6-CoA + FAD <=> trans-2-Enoyl-OPC6-CoA + FADH2 (R07892, EC 1.3.3.6). Catalysed by acyl-CoA oxidase: HL652_00355.
  3-Oxo-OPC6-CoA <=> OPC4-CoA. OPC4-CoA + Acetyl-CoA <=> CoA + 3-Oxo-OPC6-CoA (R07895, EC 2.3.1.16). Catalysed by acetyl-CoA acyltransferase: HL652_08380.
  OPC4-CoA <=> trans-2-Enoyl-OPC4-CoA. OPC4-CoA + FAD <=> trans-2-Enoyl-OPC4-CoA + FADH2 (R07896, EC 1.3.3.6). Catalysed by acyl-CoA oxidase: HL652_00355.
  3-Oxo-OPC4-CoA <=> (+)-7-Isojasmonic acid CoA. (+)-7-Isojasmonic acid CoA + Acetyl-CoA <=> CoA + 3-Oxo-OPC4-CoA (R07899, EC 2.3.1.16). Catalysed by acetyl-CoA acyltransferase: HL652_08380.
  2-Oxoglutarate <=> L-Glutamate. L-Glutamate + NADP+ + H2O <=> 2-Oxoglutarate + Ammonia + NADPH + H+ (R00248, EC 1.4.1.13, 1.4.1.3). Catalysed by glutamate dehydrogenase (NAD(P)+): HL652_15110; glutamate synthase (NADPH) large chain: gltB (HL652_08035); glutamate synthase (NADPH) small chain: HL652_08030.
  D-Erythrose 4-phosphate + Glycerone phosphate <=> Sedoheptulose 1,7-bisphosphate. Sedoheptulose 1,7-bisphosphate <=> Glycerone phosphate + D-Erythrose 4-phosphate (R01829, EC 4.1.2.13). Catalysed by fructose-bisphosphate aldolase, class I: HL652_07445; fructose-bisphosphate aldolase, class II: HL652_05400, fbaA, HL652_14810; fructose-bisphosphate aldolase, class I: HL652_02165.
  5-Methylthio-D-ribose <=> S-Methyl-5-thio-D-ribose 1-phosphate. ATP + 5-Methylthio-D-ribose <=> ADP + S-Methyl-5-thio-D-ribose 1-phosphate (R04143, EC 2.7.1.100). Catalysed by 5-methylthioribose kinase: HL652_00420, HL652_00445.
  S-Methyl-5-thio-D-ribose 1-phosphate <=> S-Methyl-5-thio-D-ribulose 1-phosphate (R04420, EC 5.3.1.23). Catalysed by methylthioribose-1-phosphate isomerase: HL652_00415.
  S-Methyl-5-thio-D-ribulose 1-phosphate <=> 2,3-Diketo-5-methylthiopentyl-1-phosphate. S-Methyl-5-thio-D-ribulose 1-phosphate <=> 2,3-Diketo-5-methylthiopentyl-1-phosphate + H2O (R07392, EC 4.2.1.109). Catalysed by methylthioribulose-1-phosphate dehydratase: mtnB (HL652_00430).
  2,3-Diketo-5-methylthiopentyl-1-phosphate <=> 1,2-Dihydroxy-5-(methylthio)pent-1-en-3-one. 2,3-Diketo-5-methylthiopentyl-1-phosphate + H2O <=> 1,2-Dihydroxy-5-(methylthio)pent-1-en-3-one + Orthophosphate (R07395, EC 3.1.3.77). Catalysed by enolase-phosphatase E1: mtnC (HL652_00425).
  1,2-Dihydroxy-5-(methylthio)pent-1-en-3-one <=> 4-Methylthio-2-oxobutanoic acid. 1,2-Dihydroxy-5-(methylthio)pent-1-en-3-one + Oxygen <=> 4-Methylthio-2-oxobutanoic acid + Formate (R07364, EC 1.13.11.54). Catalysed by 1,2-dihydroxy-3-keto-5-methylthiopentene dioxygenase: HL652_00465.
  Geranylgeranyl diphosphate <=> Prephytoene diphosphate. 2 Geranylgeranyl diphosphate <=> Diphosphate + Prephytoene diphosphate (R02065, EC 2.5.1.32). Catalysed by 15-cis-phytoene synthase: HL652_18480.
  Prephytoene diphosphate <=> 15-cis-Phytoene. Prephytoene diphosphate <=> Diphosphate + 15-cis-Phytoene (R04218, EC 2.5.1.32). Catalysed by 15-cis-phytoene synthase: HL652_18480.
  Dolichyl phosphate D-mannose + [Protein]-L-serine <=> (Man)1 (Ser/Thr)1. Dolichyl phosphate D-mannose + [Protein]-L-serine <=> Dolichyl phosphate + G13027 (R07620, EC 2.4.1.109). Catalysed by dolichyl-phosphate-mannose-protein mannosyltransferase: HL652_03700.
  5-Aminopentanoate <=> 5-Oxopentanoate. 5-Aminopentanoate + 2-Oxoglutarate <=> 5-Oxopentanoate + L-Glutamate (R02274, EC 2.6.1.48). Catalysed by 4-aminobutyrate aminotransferase / (S)-3-amino-2-methylpropionate transaminase / 5-aminovalerate transaminase: gabT, HL652_15675.
  5-Oxopentanoate <=> Glutarate. 5-Oxopentanoate + NAD+ + H2O <=> Glutarate + NADH + H+ (R02401, EC 1.2.1.20). Catalysed by succinate-semialdehyde dehydrogenase / glutarate-semialdehyde dehydrogenase: HL652_02320, HL652_11155, HL652_13525, HL652_15085, HL652_15115, HL652_20010.
  Glutaryl-CoA <=> Crotonoyl-CoA. Glutaryl-CoA + Electron-transferring flavoprotein <=> Crotonoyl-CoA + Reduced electron-transferring flavoprotein + CO2 (R02488, EC 1.3.8.6). Catalysed by glutaryl-CoA dehydrogenase: HL652_12750, HL652_21200.
  L-2-Aminoadipate <=> 2-Oxoadipate. L-2-Aminoadipate + 2-Oxoglutarate <=> 2-Oxoadipate + L-Glutamate (R01939, EC 2.6.1.39). Catalysed by 2-aminoadipate transaminase: HL652_18810.
  D-Glycerate <=> 2-Phospho-D-glycerate. D-Glycerate + ATP <=> 2-Phospho-D-glycerate + ADP (R08572, EC 2.7.1.165). Catalysed by glycerate 2-kinase: HL652_14240.
  2-Phosphoglycolate <=> Glycolate. 2-Phosphoglycolate + H2O <=> Glycolate + Orthophosphate (R01334, EC 3.1.3.18). Catalysed by phosphoglycolate phosphatase: HL652_00405, HL652_02260, HL652_19000.
  Glycolate + Oxygen <=> Glyoxylate + Hydrogen peroxide (R00475, EC 1.1.3.15). Catalysed by glycolate dehydrogenase FAD-linked subunit: HL652_08885.
  Glyoxylate + L-Glutamate <=> 2-Oxoglutarate + Glycine. Glycine + 2-Oxoglutarate <=> Glyoxylate + L-Glutamate (R00372, EC 2.6.1.-). Catalysed by 2-aminoadipate transaminase: HL652_18810.
  Glyoxylate <=> Glycine. L-Alanine + Glyoxylate <=> Pyruvate + Glycine (R00369, EC 2.6.1.-). Catalysed by 2-aminoadipate transaminase: HL652_18810.
  Malonyl-[acp] methyl ester <=> 3-Ketoglutaryl-[acp] methyl ester. Malonyl-[acp] methyl ester + Malonyl-[acyl-carrier protein] <=> 3-Ketoglutaryl-[acp] methyl ester + CO2 + Acyl-carrier protein (R10115, EC 2.3.1.179). Catalysed by 3-oxoacyl-[acyl-carrier-protein] synthase II: HL652_08640.
  3-Ketoglutaryl-[acp] methyl ester <=> 3-Hydroxyglutaryl-[acp] methyl ester. 3-Ketoglutaryl-[acp] methyl ester + NADPH + H+ <=> 3-Hydroxyglutaryl-[acp] methyl ester + NADP+ (R10116, EC 1.1.1.100). Catalysed by 3-oxoacyl-[acyl-carrier protein] reductase: HL652_00920, HL652_03045, HL652_16380, HL652_17040, HL652_17150, fabG, HL652_21335.
  Glutaryl-[acp] methyl ester <=> 3-Ketopimeloyl-[acp] methyl ester. Glutaryl-[acp] methyl ester + Malonyl-[acyl-carrier protein] <=> 3-Ketopimeloyl-[acp] methyl ester + CO2 + Acyl-carrier protein (R10119, EC 2.3.1.179). Catalysed by 3-oxoacyl-[acyl-carrier-protein] synthase II: HL652_08640.
  3-Ketopimeloyl-[acp] methyl ester <=> 3-Hydroxypimeloyl-[acp] methyl ester. 3-Ketopimeloyl-[acp] methyl ester + NADPH + H+ <=> 3-Hydroxypimeloyl-[acp] methyl ester + NADP+ (R10120, EC 1.1.1.100). Catalysed by 3-oxoacyl-[acyl-carrier protein] reductase: HL652_00920, HL652_03045, HL652_16380, HL652_17040, HL652_17150, fabG, HL652_21335.
  D-Ribulose 1-phosphate <=> Glycerone phosphate. D-Ribulose 1-phosphate <=> Glycerone phosphate + Glycolaldehyde (R12696, EC 4.1.2.17). Catalysed by L-fuculose-phosphate aldolase: HL652_14740.
  Thiamin monophosphate <=> Thiamin diphosphate. ATP + Thiamin monophosphate <=> ADP + Thiamin diphosphate (R00617, EC 2.7.4.16). Catalysed by thiamine-monophosphate kinase: HL652_10900.
  2-Methoxy-6-all-trans-polyprenyl-1,4-benzoquinol <=> 5-Methoxy-2-methyl-3-(all-trans-polyprenyl)benzene-1,4-diol. S-Adenosyl-L-methionine + 2-Methoxy-6-all-trans-polyprenyl-1,4-benzoquinol <=> S-Adenosyl-L-homocysteine + 5-Methoxy-2-methyl-3-(all-trans-polyprenyl)benzene-1,4-diol (R09737, EC 2.1.1.201). Catalysed by demethylmenaquinone methyltransferase / 2-methoxy-6-polyprenyl-1,4-benzoquinol methylase: HL652_14995.
  L-Xylulose <=> Xylitol. Xylitol + NADP+ <=> L-Xylulose + NADPH + H+ (R01904, EC 1.1.1.10). Catalysed by L-xylulose reductase: HL652_05360.
  Xylitol <=> D-Xylulose. Xylitol + NAD+ <=> D-Xylulose + NADH + H+ (R01896, EC 1.1.1.14). Catalysed by L-iditol 2-dehydrogenase: HL652_15775, HL652_17535.
  D-Xylulose <=> D-Xylulose 5-phosphate. ATP + D-Xylulose <=> ADP + D-Xylulose 5-phosphate (R01639, EC 2.7.1.17). Catalysed by xylulokinase: HL652_02950, xylB (HL652_14230), xylB (HL652_15885), HL652_20345.
  (3S)-3-Hydroxyadipyl-CoA <=> 3-Oxoadipyl-CoA. (3S)-3-Hydroxyadipyl-CoA + NAD+ <=> 3-Oxoadipyl-CoA + NADH + H+ (R06941, EC 1.1.1.157). Catalysed by 3-hydroxybutyryl-CoA dehydrogenase: HL652_03035.
  3-Oxoadipyl-CoA <=> Succinyl-CoA. Succinyl-CoA + Acetyl-CoA <=> CoA + 3-Oxoadipyl-CoA (R00829, EC 2.3.1.16). Catalysed by acetyl-CoA acyltransferase: HL652_08380.
  L-Galactose <=> L-Galactono-1,4-lactone. L-Galactose + NAD+ <=> L-Galactono-1,4-lactone + NADH + H+ (R07675, EC 1.1.1.122). Catalysed by D-threo-aldose 1-dehydrogenase: HL652_02140, HL652_03290.
  Oxaloacetate <=> L-Aspartate. L-Aspartate + 2-Oxoglutarate <=> Oxaloacetate + L-Glutamate (R00355, EC 2.6.1.1). Catalysed by aspartate aminotransferase: HL652_14430.
  (6Z,9Z,12Z,15Z,18Z,21Z)-Tetracosahexaenoyl-CoA => (2E,6Z,9Z,12Z,15Z,18Z,21Z)-Tetracosaheptaenoyl-CoA. (6Z,9Z,12Z,15Z,18Z,21Z)-Tetracosahexaenoyl-CoA + Oxygen <=> (2E,6Z,9Z,12Z,15Z,18Z,21Z)-Tetracosaheptaenoyl-CoA + Hydrogen peroxide (R07934, EC 1.3.3.6). Catalysed by acyl-CoA oxidase: HL652_00355.
  (6Z,9Z,12Z,15Z,18Z)-Tetracosapentaenoyl-CoA => (2E,6Z,9Z,12Z,15Z,18Z)-Tetracosahexaenoyl-CoA. (6Z,9Z,12Z,15Z,18Z)-Tetracosapentaenoyl-CoA + Oxygen <=> (2E,6Z,9Z,12Z,15Z,18Z)-Tetracosahexaenoyl-CoA + Hydrogen peroxide (R07950, EC 1.3.3.6). Catalysed by acyl-CoA oxidase: HL652_00355.
  N-Acetyl-L-citrulline <=> L-Citrulline. N-Acetyl-L-citrulline + H2O <=> Acetate + L-Citrulline (R09107, EC 3.5.1.16). Catalysed by acetylornithine deacetylase: HL652_03575.
  Anthraniloyl-CoA <=> 2-Methylquinolin-4-ol. Anthraniloyl-CoA + 2 Malonyl-CoA <=> 2-Methylquinolin-4-ol + 3 CO2 + 3 CoA (R12049, EC 2.3.1.-). Catalysed by acyl carrier protein: HL652_08635.
  Indoleglycerol phosphate <=> Indole. Indoleglycerol phosphate <=> Indole + D-Glyceraldehyde 3-phosphate (R02340, EC 4.2.1.20). Catalysed by tryptophan synthase alpha chain: HL652_08040; tryptophan synthase beta chain: trpB.
  Acetate <=> Acetyl-CoA. ATP + Acetate + CoA <=> AMP + Diphosphate + Acetyl-CoA (R00235, EC 6.2.1.1). Catalysed by acetyl-CoA synthetase: acs (HL652_11635), HL652_17060.
  L-Gulonate <=> L-Gulono-1,4-lactone. L-Gulono-1,4-lactone + H2O <=> L-Gulonate (R02933, EC 3.1.1.17). Catalysed by gluconolactonase: HL652_17015.
  2-Oxo-3-hydroxy-4-phosphobutanoate <=> O-Phospho-4-hydroxy-L-threonine. O-Phospho-4-hydroxy-L-threonine + 2-Oxoglutarate <=> 2-Oxo-3-hydroxy-4-phosphobutanoate + L-Glutamate (R05085, EC 2.6.1.52). Catalysed by phosphoserine aminotransferase: HL652_02005.
  Pyridoxine phosphate <=> Pyridoxal phosphate. Pyridoxine phosphate + Oxygen <=> Hydrogen peroxide + Pyridoxal phosphate (R00278, EC 1.4.3.5). Catalysed by pyridoxamine 5'-phosphate oxidase: HL652_10635.
  D-Galactonate <=> 2-Dehydro-3-deoxy-D-galactonate. D-Galactonate <=> 2-Dehydro-3-deoxy-D-galactonate + H2O (R03033, EC 4.2.1.6). Catalysed by galactonate dehydratase: HL652_16375, dgoD (HL652_17445), dgoD (HL652_17465), HL652_21290.
  Thiamin monophosphate <=> Thiamine. Thiamin monophosphate + H2O <=> Thiamine + Orthophosphate (R02135, EC 3.1.3.100). Catalysed by ribosome biogenesis GTPase / thiamine phosphate phosphatase: rsgA (HL652_09405).
  2-trans,6-trans-Farnesal <=> Farnesoic acid. 2-trans,6-trans-Farnesal + NAD+ + H2O <=> Farnesoic acid + NADH + H+ (R08146, EC 1.2.1.3). Catalysed by aldehyde dehydrogenase (NAD+): HL652_08895, HL652_08970, HL652_16025.
  L-Threonine <=> 2-Oxobutanoate. L-Threonine <=> 2-Oxobutanoate + Ammonia (R00996, EC 4.3.1.19). Catalysed by threonine dehydratase: HL652_10320.
  Ammonia <=> L-Glutamine. ATP + L-Glutamate + Ammonia <=> ADP + Orthophosphate + L-Glutamine (R00253, EC 6.3.1.2). Catalysed by glutamine synthetase: glnA (HL652_08520), HL652_08545.
  Very-long-chain acyl-CoA <=> Very-long-chain alpha-carboxyacyl-CoA. ATP + Very-long-chain acyl-CoA + HCO3- <=> ADP + Orthophosphate + Very-long-chain alpha-carboxyacyl-CoA (R13256, EC 6.4.1.-). Catalysed by acetyl-CoA/propionyl-CoA/long-chain acyl-CoA carboxylase, biotin carboxylase, biotin carboxyl carrier protein: HL652_13060; propionyl-CoA/long-chain acyl-CoA carboxylase carboxyl transferase subunit: HL652_13015.
  L-Arginine <=> L-Ornithine + Urea. L-Arginine + H2O <=> L-Ornithine + Urea (R00551, EC 3.5.3.1). Catalysed by arginase: HL652_09190.
  Propanoyl-CoA <=> Propenoyl-CoA. Propanoyl-CoA + Oxygen <=> Propenoyl-CoA + Hydrogen peroxide (R12356, EC 1.3.3.6). Catalysed by acyl-CoA oxidase: HL652_00355.
  3-Oxopropanoate <=> Acetyl-CoA. 3-Oxopropanoate + CoA + NAD+ <=> Acetyl-CoA + CO2 + NADH + H+ (R00705, EC 1.2.1.18, 1.2.1.27). Catalysed by malonate-semialdehyde dehydrogenase (acetylating) / methylmalonate-semialdehyde dehydrogenase: HL652_07385, HL652_10215.
  3-Oxopropanoate <=> Acetyl-CoA. 3-Oxopropanoate + CoA + NADP+ <=> Acetyl-CoA + CO2 + NADPH + H+ (R00706, EC 1.2.1.18). Catalysed by malonate-semialdehyde dehydrogenase (acetylating) / methylmalonate-semialdehyde dehydrogenase: HL652_07385, HL652_10215.
  Cyclohexane-1-carboxylate <=> Cyclohexane-1-carbonyl-CoA. Cyclohexane-1-carboxylate + CoA + ATP <=> Cyclohexane-1-carbonyl-CoA + AMP + Diphosphate (R05620, EC 6.2.1.-). Catalysed by cyclohexanecarboxylate-CoA ligase: HL652_11035.
  Ascorbate <=> L-Ascorbate 6-phosphate. Protein N(pi)-phospho-L-histidine + Ascorbate <=> Protein histidine + L-Ascorbate 6-phosphate (R07671, EC 2.7.1.194). Catalysed by ascorbate PTS system EIIA or EIIAB component: HL652_13110; ascorbate PTS system EIIB component: HL652_13105.
  L-Ribulose 5-phosphate <=> D-Xylulose 5-phosphate (R05850, EC 5.1.3.4). Catalysed by L-ribulose-5-phosphate 4-epimerase: HL652_03805, HL652_14210.
  Acetoacetate <=> (R)-3-Hydroxybutanoate. (R)-3-Hydroxybutanoate + NAD+ <=> Acetoacetate + NADH + H+ (R01361, EC 1.1.1.30). Catalysed by 3-hydroxybutyrate dehydrogenase: HL652_09620.
  GTP <=> (8S)-3',8-Cyclo-7,8-dihydroguanosine 5'-triphosphate. GTP + S-Adenosyl-L-methionine + Reduced acceptor <=> (8S)-3',8-Cyclo-7,8-dihydroguanosine 5'-triphosphate + 5'-Deoxyadenosine + L-Methionine + Acceptor (R09394, EC 4.1.99.22). Catalysed by GTP 3',8-cyclase: moaA (HL652_10540).
  (8S)-3',8-Cyclo-7,8-dihydroguanosine 5'-triphosphate <=> Precursor Z. (8S)-3',8-Cyclo-7,8-dihydroguanosine 5'-triphosphate + H2O <=> Precursor Z + Diphosphate (R11372, EC 4.6.1.17). Catalysed by cyclic pyranopterin monophosphate synthase: moaC (HL652_10550).
  Adenylated molybdopterin <=> Molybdoenzyme molybdenum cofactor. Adenylated molybdopterin + Molybdate <=> Molybdoenzyme molybdenum cofactor + AMP + H2O (R09735, EC 2.10.1.1). Catalysed by molybdopterin molybdotransferase: HL652_10545, HL652_16500.
  Uracil <=> (Z)-3-Ureidoacrylate peracid. Uracil + Reduced FMN + Oxygen <=> (Z)-3-Ureidoacrylate peracid + FMN (R09936, EC 1.14.99.46). Catalysed by pyrimidine oxygenase: HL652_06285, HL652_16070.
  3-Aminopropanal <=> beta-Alanine. 3-Aminopropanal + NAD+ + H2O <=> beta-Alanine + NADH + H+ (R00904, EC 1.2.1.3). Catalysed by aldehyde dehydrogenase (NAD+): HL652_08895, HL652_08970, HL652_16025.
  L-Glutamate + L-Cysteine <=> gamma-L-Glutamyl-L-cysteine. ATP + L-Glutamate + L-Cysteine <=> ADP + Orthophosphate + gamma-L-Glutamyl-L-cysteine (R00894, EC 6.3.2.2). Catalysed by glutamate---cysteine ligase / carboxylate-amine ligase: HL652_03845.
  Decaprenol phosphate + UDP-N-acetyl-D-glucosamine <=> GlcNAc-pyrophosphoryldecaprenol. UDP-N-acetyl-D-glucosamine + Decaprenol phosphate <=> UMP + GlcNAc-pyrophosphoryldecaprenol (R12075, EC 2.7.8.35). Catalysed by UDP-GlcNAc:undecaprenyl-phosphate/decaprenyl-phosphate GlcNAc-1-phosphate transferase: HL652_09095.
  GlcNAc-pyrophosphoryldecaprenol + dTDP-L-rhamnose <=> Rhamnosyl-N-acetyl-glucosaminyl-decaprenyl diphosphate. dTDP-L-rhamnose + GlcNAc-pyrophosphoryldecaprenol <=> dTDP + Rhamnosyl-N-acetyl-glucosaminyl-decaprenyl diphosphate (R12077, EC 2.4.1.289). Catalysed by N-acetylglucosaminyl-diphospho-decaprenol L-rhamnosyltransferase: HL652_12875.
  1D-myo-Inositol 3-phosphate <=> myo-Inositol. 1D-myo-Inositol 3-phosphate + H2O <=> myo-Inositol + Orthophosphate (R01187, EC 3.1.3.25). Catalysed by myo-inositol-1(or 4)-monophosphatase: HL652_14935.
  N4-Acetylaminobutanal <=> 4-Acetamidobutanoate. N4-Acetylaminobutanal + NAD+ + H2O <=> 4-Acetamidobutanoate + NADH + H+ (R05050, EC 1.2.1.3). Catalysed by aldehyde dehydrogenase (NAD+): HL652_08895, HL652_08970, HL652_16025.
  1-Acyl-sn-glycerol 3-phosphate <=> Phosphatidate. Phosphatidate + CoA <=> 1-Acyl-sn-glycerol 3-phosphate + Acyl-CoA (R02241, EC 2.3.1.51). Catalysed by 1-acyl-sn-glycerol-3-phosphate acyltransferase: HL652_00340, HL652_06045, HL652_06535.
  1-Pyrroline-4-hydroxy-2-carboxylate <=> 2,5-Dioxopentanoate. 1-Pyrroline-4-hydroxy-2-carboxylate + H2O <=> 2,5-Dioxopentanoate + Ammonia (R02280, EC 3.5.4.22). Catalysed by 1-pyrroline-4-hydroxy-2-carboxylate deaminase: HL652_16880.
  2,5-Dioxopentanoate <=> 2-Oxoglutarate. 2,5-Dioxopentanoate + NADP+ + H2O <=> 2-Oxoglutarate + NADPH + H+ (R00264, EC 1.2.1.3). Catalysed by aldehyde dehydrogenase (NAD+): HL652_08895, HL652_08970, HL652_16025.
  (S)-1-Pyrroline-5-carboxylate <=> L-Proline. L-Proline + NAD+ <=> (S)-1-Pyrroline-5-carboxylate + NADH + H+ (R01248, EC 1.5.1.2). Catalysed by pyrroline-5-carboxylate reductase: proC.
  dTDP-4-oxo-6-deoxy-D-glucose <=> dTDP-4-amino-4,6-dideoxy-D-galactose. dTDP-4-amino-4,6-dideoxy-D-galactose + 2-Oxoglutarate <=> dTDP-4-oxo-6-deoxy-D-glucose + L-Glutamate (R04438, EC 2.6.1.59). Catalysed by dTDP-4-amino-4,6-dideoxygalactose transaminase: rffA (HL652_12920).
  Phosphatidate <=> CDP-diacylglycerol. CTP + Phosphatidate <=> Diphosphate + CDP-diacylglycerol (R01799, EC 2.7.7.41). Catalysed by phosphatidate cytidylyltransferase: HL652_03955.
  L-Arogenate <=> L-Phenylalanine. L-Arogenate <=> L-Phenylalanine + H2O + CO2 (R00691, EC 4.2.1.51). Catalysed by prephenate dehydratase: pheA.
  Betaine aldehyde <=> Betaine. Betaine aldehyde + NAD+ + H2O <=> Betaine + NADH + 2 H+ (R02565, EC 1.2.1.8). Catalysed by betaine-aldehyde dehydrogenase: HL652_07340, HL652_19995.
  Betaine aldehyde <=> Betaine. Betaine aldehyde + NADP+ + H2O <=> Betaine + NADPH + 2 H+ (R02566, EC 1.2.1.8). Catalysed by betaine-aldehyde dehydrogenase: HL652_07340, HL652_19995.
  Hexadecanoic acid <=> Palmitoyl-CoA. ATP + Hexadecanoic acid + CoA <=> AMP + Palmitoyl-CoA + Diphosphate (R01280, EC 6.2.1.3). Catalysed by long-chain-fatty-acid---CoA ligase: HL652_03170, HL652_06525.
  D-Ribose 5-phosphate <=> 5-Phospho-alpha-D-ribose 1-diphosphate. ATP + D-Ribose 5-phosphate <=> AMP + 5-Phospho-alpha-D-ribose 1-diphosphate (R01049, EC 2.7.6.1). Catalysed by ribose-phosphate pyrophosphokinase: HL652_03775.
  2-Oxoadipate <=> Glutaryl-CoA. 2-Oxoadipate + CoA + NAD+ <=> Glutaryl-CoA + CO2 + NADH + H+ (R01933, EC 1.2.1.-). Catalysed by dihydrolipoyl dehydrogenase: lpdA.
  6-Deoxy-6-sulfo-D-fructose 1-phosphate <=> (2S)-3-Sulfolactaldehyde. 6-Deoxy-6-sulfo-D-fructose 1-phosphate <=> Glycerone phosphate + (2S)-3-Sulfolactaldehyde (R10760, EC 4.1.2.57). Catalysed by sulfofructosephosphate aldolase: HL652_05475.
